1496.2542.PATRIC.KEGGprot.bhi (csbl/cdifficile_diet_interactions): Porphyrin and chlorophyll metabolism
Organism: an organism or community that the file does not name
39 reactions and 46 genes.
The model file names no subsystems; reactions are grouped by the subsystem or pathway that their identifiers have in BiGG, VMH, KEGG or MetaCyc, so a group may be only a fragment of its pathway.
The model names genes by KEGG entries, such as hcv:FTV88_2344. These are probably homologs, not this organism's own genes.

- 4 Fe2+ + O2 + 4 H+ ⇌ 4 fe3 + 2 H2O in the cytosol. Ferroxidase, Iron Ii:Oxygen Oxidoreductase (EC 1.16.3.1), encoded by hcv:FTV88_2344 or cdc:CD196_2709 or saci:Sinac_7157 or tep:TepRe1_0133.
- Adenosyl cobyrinate diamide + 4 H2O + 4 ATP + 4 L-Glutamine ⇌ Adenosylcobyric acid + 4 ADP + 4 Phosphate + 4 L-Glutamate + 4 H+ in the cytosol. adenosylcobyric acid synthase (glutamine-hydrolysing) (EC 6.3.5.10), encoded by cdf:CD630_34350.
- 2 H2O + 2 ATP + 2 L-Glutamine + Cobyrinate ⇌ Cob(II)yrinate diamide + 2 ADP + 2 Phosphate + 2 L-Glutamate + 2 H+ in the cytosol. Cobyrinate:L-Glutamine Amido-Ligase (Adp-Forming) (EC 6.3.5.11), encoded by cdc:CD196_3210.
- 2 H2O + 2 ATP + 2 L-Glutamine + Hydrogenobyrinate ⇌ Hydrogenobyrinate diamide + 2 ADP + 2 Phosphate + 2 L-Glutamate + 2 H+ in the cytosol. rxn06887 (EC 6.3.5.9), encoded by cdc:CD196_3210.
- H2O + ATP + Co2+ + Hydrogenobyrinate diamide ⇌ ADP + Phosphate + 5 H+ + Cob(II)yrinate diamide in the cytosol. Hydrogenobyrinic-Acid-A,C-Diamide:Cobalt Cobalt-Ligase (Adp-Forming) (EC 6.6.1.2), encoded by ruk:A4V00_03225.
- (R)-1-Aminopropan-2-yl phosphate + ATP + Adenosylcobyric acid ⇌ Adenosyl cobinamide phosphate + ADP + Phosphate + H+ in the cytosol. Adenosylcobinamide-Phosphate Synthase (EC 6.3.1.10), encoded by thv:ADU37_CDS17790 or cdc:CD196_3209.
- GTP + Adenosyl cobinamide ⇌ GDP + H+ + Adenosyl cobinamide phosphate in the cytosol. rxn04413 (EC 2.7.1.156), encoded by cdf:CD630_34380.
- GTP + Adenosyl cobinamide phosphate ⇌ Adenosylcobinamide-GDP + PPi in the cytosol. Adenosyl cobinamide phosphate guanyltransferase (EC 2.7.7.62), encoded by cdf:CD630_34380 or nid:NPIRD3C_0475.
- alpha-Ribazole + Adenosylcobinamide-GDP ⇌ H+ + GMP + Calomide in the cytosol. Cobs (EC 2.7.8.26), encoded by cdc:CD196_3213.
- Cbl + ATP ⇌ Calomide + Triphosphate in the cytosol. Atp:Cob(I)Alamin Co-Beta-Adenosyltransferase (EC 2.5.1.17), encoded by cdc:CD196_1794.
- Adenosyl cobinamide + ATP ⇌ Adenosyl cobinamide phosphate + ADP + H+ in the cytosol. Adenosyl cobinamide kinase (EC 2.7.1.156), encoded by cdf:CD630_34380.
- 1-Aminopropan-2-ol + ATP + Adenosylcobyric acid ⇌ Adenosyl cobinamide + ADP + Phosphate + H+ in the cytosol. adenosylcobyric acid:(R)-1-aminopropan-2-ol ligase (ADP-forming) (EC 6.3.1.10), encoded by thv:ADU37_CDS17790 or cdc:CD196_3209.
- L-Threonine + ATP ⇌ L-Threonine phosphate + ADP + H+ in the cytosol. threonine-phosphate synthase (EC 2.7.1.-, 2.7.1.177), encoded by cdc:CD196_3207.
- L-Threonine phosphate + H+ → CO2 + (R)-1-Aminopropan-2-yl phosphate in the cytosol. L-threonine-O-3-phosphate carboxy-lyase (EC 4.1.1.81), encoded by cdc:CD196_2533 or cdc:CD196_3208.
- Precorrin 3B + S-Adenosyl-L-methionine ⇌ Precorrin 4 + S-Adenosyl-homocysteine + 2 H+ in the cytosol. S-Adenosyl-L-methionine:precorrin-3B C17-methyltransferase (EC 2.1.1.131), encoded by cdc:CD196_3200 or fgo:C4N16_00305.
- Precorrin 4 + S-Adenosyl-L-methionine ⇌ Precorrin 5 + S-Adenosyl-homocysteine + H+ in the cytosol. S-adenosyl-L-methionine:precorrin-4 C11 methyltransferase (EC 2.1.1.133), encoded by cdf:CD630_34260.
- Cobalt-precorrin 4 + S-Adenosyl-L-methionine ⇌ Cobalt-precorrin 5 + S-Adenosyl-homocysteine in the cytosol. Precorrin-4 C11-Methyltransferase (EC 2.1.1.133), encoded by cdf:CD630_34260.
- 2 S-Adenosyl-L-methionine + UroporphyrinogenIII ⇌ Precorrin 2 + 2 S-Adenosyl-homocysteine + H+ in the cytosol. Uroporphyrinogen Methyltransferase (EC 2.1.1.107), encoded by cdc:CD196_3196.
- Cobalt-precorrin 3 + S-Adenosyl-L-methionine ⇌ Cobalt-precorrin 4 + S-Adenosyl-homocysteine + H+ in the cytosol. precorrin-3B C17-methyltransferase (EC 2.1.1.131), encoded by cdc:CD196_3200 or fgo:C4N16_00305.
- Cobalt-precorrin 5B + S-Adenosyl-L-methionine ⇌ Cobalt-precorrin 6 + S-Adenosyl-homocysteine + H+ in the cytosol. S-Adenosyl-L-Methionine:Cobalt-Precorrin-5B (C1)-Methyltransferase (EC 2.1.1.195), encoded by fpr:FP2_02770 or cdc:CD196_3205 or pth:PTH_0951 or shi:Shel_21220 or fpa:FPR_29210.
- NADPH + 2 H+ + Cobalt-precorrin 6 ⇌ Cobalt-precorrin 6B + NADP in the cytosol. precorrin-6A reductase (EC 1.3.1.54), encoded by cdf:CD630_34230.
- NAD + Precorrin 2 ⇌ NADH + 2 H+ + Sirohydrochlorin in the cytosol. S-Adenosyl-L-methionine:uroporphyrin-III C-methyltransferase (EC 1.3.1.76), encoded by cdc:CD196_3194.
- Co2+ + Sirohydrochlorin ⇌ Cobalt-precorrin 2 + 2 H+ in the cytosol. Anaerobic Cobalt Chelatase (EC 4.99.1.3), encoded by cdc:CD196_3198 or kal:KALB_1452.
- Sirohydrochlorin + Fe2+ ⇌ Siroheme + 2 H+ in the cytosol. Sirohydrochlorin Ferrochelatase (EC 4.99.1.4), encoded by cdc:CD196_3194.
- H2O + Cobalt-precorrin 5 ⇌ H+ + Acetaldehyde + Cobalt-precorrin 5B in the cytosol. Cobalt-Precorrin5A Hydrolase (EC 3.7.1.12), encoded by cdc:CD196_3201.
- Nicotinate ribonucleotide + Dimethylbenzimidazole ⇌ H+ + Niacin + alpha-Ribazole 5'-phosphate in the cytosol. CobT (EC 2.4.2.21), encoded by cdf:CD630_34390.
- alpha-Ribazole 5'-phosphate + H2O → alpha-Ribazole + Phosphate in the cytosol. alpha-ribazole 5-phosphate phosphatase (EC 3.1.3.73), encoded by cdc:CD196_3212 or thep:DYI95_010310.
- L-Glutamate1-semialdehyde ⇌ 5-Aminolevulinate in the cytosol. (S)-4-Amino-5-oxopentanoate 4,5-aminomutase (EC 5.4.3.8), encoded by ncn:BZZ01_15460.
- 2 5-Aminolevulinate → Porphobilinogen + 2 H2O + H+ in the cytosol. 5-Aminolevulinate hydro-lyase(adding 5-aminolevulinate and (EC 4.2.1.24), encoded by cdc:CD196_3195.
- H2O + 4 Porphobilinogen → 4 NH3 + Hydroxymethylbilane in the cytosol. (4-[2-carboxyethyl]-3-[carboxymethyl]pyrrol-2-yl)methyltransferase (hydrolysing) (EC 2.5.1.61, 4.3.1.8), encoded by cdc:CD196_3197.
- Hydroxymethylbilane ⇌ UroporphyrinogenIII + H2O in the cytosol. Hydroxymethylbilane hydro-lyase(cyclizing) (EC 4.2.1.75), encoded by cdc:CD196_3196 or ial:IALB_0540.
- 4 H+ + UroporphyrinogenIII → 4 CO2 + CoproporphyrinogenIII in the cytosol. Uroporphyrinogen Iii Decarboxylase (EC 4.1.1.37), encoded by cdc:CD196_1655.
- CoproporphyrinogenIII + 2 S-Adenosyl-L-methionine ⇌ 2 5'-Deoxyadenosine + 2 CO2 + 2 L-Methionine + ProtoporphyrinogenIX in the cytosol. Coproporphyrinogen-Iii:S-Adenosyl-L-Methionine Oxidoreductase(Decarboxylating) (EC 1.3.98.3, 1.3.99.22), encoded by grl:LPB144_08830 or roc:HF520_03170 or hhl:Halha_1844 or dca:Desca_0473.
- ProtoporphyrinogenIX + 3 mql7 ⇌ Protoporphyrin + 3 Menaquinol in the cytosol. protoporphyrinogen IX:menaquinone oxidoreductase (EC 1.3.5.3), encoded by mhaz:BHR79_08075 or cdc:CD196_1602.
- Mg + H2O + ATP + Protoporphyrin ⇌ Mg-protoporphyrin IX + ADP + Phosphate + 3 H+ in the cytosol. Magnesium-protoporphyrin IX chelatase (EC 6.6.1.1), encoded by cyb:CYB_0714.
- Cobalt-precorrin 8 ⇌ Cobyrinate + H+ in the cytosol. precorrin-8X methylmutase (EC 5.4.1.2, 5.4.99.60), encoded by cdf:CD630_34300.
- Precorrin 8 + 3 H+ ⇌ Hydrogenobyrinate in the cytosol. Precorrin 8X 11,12-methylmutase (EC 5.4.1.2, 5.4.99.61), encoded by cdf:CD630_34300.
- Precorrin 6B + NADP ⇌ Precorrin 6A + NADPH + H+ in the cytosol. precorrin-6Y:NADP+ oxidoreductase (EC 1.3.1.54), encoded by cdf:CD630_34230.
- UroporphyrinogenI + 4 H+ → CoproporphyrinogenI + 4 CO2 in the cytosol. RXN-10642 (EC 4.1.1.37), encoded by cdc:CD196_1655.